KBase model GCF_000190735.1: Ubiquinone and other terpenoid-quinone biosynthesis
Organism: Pseudopedobacter saltans DSM 12145
11 reactions and 6 genes.
The model file names no subsystems; reactions are grouped by the subsystem or pathway that their identifiers have in BiGG, VMH, KEGG or MetaCyc, so a group may be only a fragment of its pathway.

reaction | equation | compartment | EC | gene rule | PMID
rxn00527_c0: L-Tyrosine:2-oxoglutarate aminotransferase | 2-Oxoglutarate + L-Tyrosine <=> L-Glutamate + p-hydroxyphenylpyruvate | cytosol | 2.6.1.1, 2.6.1.5, 2.6.1.57 | (PEDSA_RS16070 and PEDSA_RS05595 and PEDSA_RS03825 and PEDSA_RS09880) or PEDSA_RS08580 | -
rxn03395_c0: S-adenosyl-L-methionine:3-(all-trans-octaprenyl)benzene-1,2-diol 2-O-methyltransferase | S-Adenosyl-L-methionine + 2-Octaprenyl-6-hydroxyphenol => S-Adenosyl-homocysteine + H+ + 2-Octaprenyl-6-methoxyphenol | cytosol | 2.1.1.222 | - | -
rxn03397_c0 | S-Adenosyl-L-methionine + 2-Octaprenyl-6-methoxy-1,4-benzoquinone => S-Adenosyl-homocysteine + H+ + 2-Octaprenyl-3-methyl-6-methoxy-1,4-benzoquinone | cytosol | 2.1.1.201 | - | -
rxn04139_c0: 2-Octaprenyl-3-methyl-6-methoxy-1,4-benzoquinone ,NADPH2:oxygen oxidoreductase | NADPH + O2 + H+ + 2-Octaprenyl-3-methyl-6-methoxy-1,4-benzoquinone => H2O + NADP + 2-Octaprenyl-3-methyl-5-hydroxy-6-methoxy-1,4-benzoquinone | cytosol | 1.14.13.- | - | -
rxn11946_c0: 3-demethylubiquinone-9 3-o-methyltransferase | S-Adenosyl-L-methionine + 2-Octaprenyl-3-methyl-5-hydroxy-6-methoxy-1,4-benzoquinone => S-Adenosyl-homocysteine + H+ + Ubiquinone-8 | cytosol | 2.1.1.64 | - | -
rxn01258_c0: Chorismate hydroxymutase | Chorismate => Isochorismate | cytosol | 5.4.4.2, 5.4.99.6 | - | -
rxn02832_c0: (1R,6R)-6-hydroxy-2-succinylcyclohexa-2,4-diene-1-carboxylate hydrolyase (2-succinylbenzoate-forming) | SHCHC => H2O + Succinylbenzoate | cytosol | 4.2.1.113 | - | -
rxn02831_c0: O-Succinylbenzoate:CoA ligase (AMP-forming) | ATP + CoA + Succinylbenzoate => PPi + AMP + H+ + Succinylbenzoyl-CoA | cytosol | 6.2.1.26 | - | -
rxn02898_c0: O-Succinylbenzoyl-CoA 1,4-dihydroxy-2-naphthoate-lyase | Succinylbenzoyl-CoA => CoA + 1-4-Dihydroxy-2-naphthoate | cytosol | 4.1.3.36 | - | -
rxn03893_c0: all-trans-octaprenyl-diphosphate:4-hydroxybenzoate 3-octaprenyltransferase | 4-Hydroxybenzoate + Farnesylfarnesylgeraniol => PPi + H+ + 3-Octaprenyl-4-hydroxybenzoate | cytosol | 2.5.1.-, 2.5.1.39 | - | -
rxn03393_c0: 3-octaprenyl-4-hydroxybenzoate carboxy-lyase | H+ + 3-Octaprenyl-4-hydroxybenzoate => CO2 + 2-Octaprenylphenol | cytosol | 4.1.1.- | PEDSA_RS04620 | -

Genes: PEDSA_RS16070, PEDSA_RS05595, PEDSA_RS03825, PEDSA_RS09880, PEDSA_RS08580, PEDSA_RS04620